Reactions with no subsystem in Komagataella phaffii GS115 (part 56 of 115)
Subsystem of modelPP_Insulin (edkerk/pcSecYeastSpecies), a genome-scale metabolic model of Komagataella phaffii GS115. It holds 18082 reactions and 849 genes.

11409. PAS_chr1-4_0608 folding into c
   PAS_chr1-4_0608_peptide → PAS_chr1-4_0608_folding  (cytoplasm)

11410. PAS_chr1-4_0608 Misfolding
   PAS_chr1-4_0608_folding → PAS_chr1-4_0608_misfolding  (cytoplasm)

11411. PAS_chr1-4_0608 Misfolding
   PAS_chr1-4_0608_misfolding → PAS_chr1-4_0608_subunit  (cytoplasm)

11412. r_PAS_chr1-4_0608_subunit_degradation
   626 H2O + 626 ATP + PAS_chr1-4_0608_subunit → 626 H+ + 626 Phosphate + 16 L-Glutamine + 38 L-Glutamate + 626 ADP + 10 L-Methionine + 35 L-Serine + 35 L-Alanine + 27 L-Aspartate + 32 Glycine + 13 L-Asparagine + 16 L-Arginine + 6 L-Tryptophan + 34 L-Phenylalanine + 37 L-Lysine + 16 L-Tyrosine + 22 L-Threonine + 2 L-Cysteine + 49 L-Leucine + 8 L-Histidine + 24 L-Valine + 36 L-Proline + 27 L-Isoleucine  (cytoplasm)

11413. PAS_chr1-4_0617_Post_translation_PSTA_sec_RAC_complex
   PAS_chr1-4_0617_peptide → PAS_chr1-4_0617_translocate_1  (cytoplasm)

11414. PAS_chr1-4_0617_Post_translation_PSTA_sec_Ssa1_Ydj1_Snl1_complex
   H2O + ATP + PAS_chr1-4_0617_translocate_1 → H+ + Phosphate + ADP + PAS_chr1-4_0617_translocate_2  (cytoplasm)

11415. PAS_chr1-4_0617_Post_translation_PSTA_sec_SEC61SEC63C_complex
   PAS_chr1-4_0617_translocate_2 → PAS_chr1-4_0617_translocate_3  (cytoplasm)

11416. PAS_chr1-4_0619_Post_translation_PSTA_sec_RAC_complex
   PAS_chr1-4_0619_peptide → PAS_chr1-4_0619_translocate_1  (cytoplasm)

11417. PAS_chr1-4_0619_Post_translation_PSTA_sec_Ssa1_Ydj1_Snl1_complex
   H2O + ATP + PAS_chr1-4_0619_translocate_1 → H+ + Phosphate + ADP + PAS_chr1-4_0619_translocate_2  (cytoplasm)

11418. PAS_chr1-4_0619_Post_translation_PSTA_sec_SEC61SEC63C_complex
   PAS_chr1-4_0619_translocate_2 → PAS_chr1-4_0619_translocate_3  (cytoplasm)

11419. PAS_chr1-4_0644 folding into c
   PAS_chr1-4_0644_peptide → PAS_chr1-4_0644_folding  (cytoplasm)

11420. PAS_chr1-4_0644 Misfolding
   PAS_chr1-4_0644_folding → PAS_chr1-4_0644_misfolding  (cytoplasm)

11421. PAS_chr1-4_0644 Misfolding
   PAS_chr1-4_0644_misfolding → PAS_chr1-4_0644_subunit  (cytoplasm)

11422. r_PAS_chr1-4_0644_subunit_degradation
   891 H2O + 891 ATP + PAS_chr1-4_0644_subunit → 891 H+ + 891 Phosphate + 36 L-Glutamine + 41 L-Glutamate + 891 ADP + 11 L-Methionine + 52 L-Serine + 36 L-Alanine + 42 L-Aspartate + 35 Glycine + 44 L-Asparagine + 25 L-Arginine + 25 L-Phenylalanine + 58 L-Lysine + 17 L-Tyrosine + 40 L-Threonine + 5 L-Cysteine + 69 L-Leucine + 12 L-Histidine + 40 L-Valine + 34 L-Proline + 65 L-Isoleucine  (cytoplasm)

11423. sec_Vps1p_Chc1p_Clc1p_complex_formation
   PAS_chr1-4_0644_folding + PAS_chr1-4_0158_folding + PAS_chr1-4_0546_folding → sec_Vps1p_Chc1p_Clc1p_complex  (cytoplasm)

11424. PAS_chr1-4_0659 folding into c
   PAS_chr1-4_0659_peptide → PAS_chr1-4_0659_folding  (cytoplasm)

11425. PAS_chr1-4_0659 Misfolding
   PAS_chr1-4_0659_folding → PAS_chr1-4_0659_misfolding  (cytoplasm)

11426. PAS_chr1-4_0659 Misfolding
   PAS_chr1-4_0659_misfolding → PAS_chr1-4_0659_subunit  (cytoplasm)

11427. r_PAS_chr1-4_0659_subunit_degradation
   221 H2O + 221 ATP + PAS_chr1-4_0659_subunit → 221 H+ + 221 Phosphate + L-Glutamine + 8 L-Glutamate + 221 ADP + 2 L-Methionine + 10 L-Serine + 20 L-Alanine + 11 L-Aspartate + 14 Glycine + 4 L-Asparagine + 3 L-Arginine + 2 L-Tryptophan + 8 L-Phenylalanine + 12 L-Lysine + 5 L-Tyrosine + 12 L-Threonine + 2 L-Cysteine + 11 L-Leucine + L-Histidine + 22 L-Valine + 12 L-Proline + 11 L-Isoleucine  (cytoplasm)

11428. PAS_chr1-4_0669 folding into c
   PAS_chr1-4_0669_peptide → PAS_chr1-4_0669_folding  (cytoplasm)

11429. PAS_chr1-4_0669 Misfolding
   PAS_chr1-4_0669_folding → PAS_chr1-4_0669_misfolding  (cytoplasm)

11430. PAS_chr1-4_0669 Misfolding
   PAS_chr1-4_0669_misfolding → PAS_chr1-4_0669_subunit  (cytoplasm)

11431. r_PAS_chr1-4_0669_subunit_degradation
   245 H2O + 245 ATP + PAS_chr1-4_0669_subunit → 245 H+ + 245 Phosphate + 5 L-Glutamine + 11 L-Glutamate + 245 ADP + 5 L-Methionine + 16 L-Serine + 5 L-Alanine + 15 L-Aspartate + 10 Glycine + 6 L-Asparagine + 8 L-Arginine + L-Tryptophan + 6 L-Phenylalanine + 16 L-Lysine + 8 L-Tyrosine + 12 L-Threonine + 4 L-Cysteine + 17 L-Leucine + 7 L-Histidine + 8 L-Valine + 10 L-Proline + 20 L-Isoleucine  (cytoplasm)

11432. PAS_chr1-4_0673_Post_translation_PSTA_sec_RAC_complex
   PAS_chr1-4_0673_peptide → PAS_chr1-4_0673_translocate_1  (cytoplasm)

11433. PAS_chr1-4_0673_Post_translation_PSTA_sec_Ssa1_Ydj1_Snl1_complex
   H2O + ATP + PAS_chr1-4_0673_translocate_1 → H+ + Phosphate + ADP + PAS_chr1-4_0673_translocate_2  (cytoplasm)

11434. PAS_chr1-4_0673_Post_translation_PSTA_sec_SEC61SEC63C_complex
   PAS_chr1-4_0673_translocate_2 → PAS_chr1-4_0673_translocate_3  (cytoplasm)

11435. PAS_chr1-4_0685_Post_translation_PSTA_sec_RAC_complex
   PAS_chr1-4_0685_peptide → PAS_chr1-4_0685_translocate_1  (cytoplasm)

11436. PAS_chr1-4_0685_Post_translation_PSTA_sec_Ssa1_Ydj1_Snl1_complex
   H2O + ATP + PAS_chr1-4_0685_translocate_1 → H+ + Phosphate + ADP + PAS_chr1-4_0685_translocate_2  (cytoplasm)

11437. PAS_chr1-4_0685_Post_translation_PSTA_sec_SEC61SEC63C_complex
   PAS_chr1-4_0685_translocate_2 → PAS_chr1-4_0685_translocate_3  (cytoplasm)

11438. PAS_chr1-4_0696_Post_translation_PSTA_sec_RAC_complex
   PAS_chr1-4_0696_peptide → PAS_chr1-4_0696_translocate_1  (cytoplasm)

11439. PAS_chr1-4_0696_Post_translation_PSTA_sec_Ssa1_Ydj1_Snl1_complex
   H2O + ATP + PAS_chr1-4_0696_translocate_1 → H+ + Phosphate + ADP + PAS_chr1-4_0696_translocate_2  (cytoplasm)

11440. PAS_chr1-4_0696_Post_translation_PSTA_sec_SEC61SEC63C_complex
   PAS_chr1-4_0696_translocate_2 → PAS_chr1-4_0696_translocate_3  (cytoplasm)

11441. PAS_chr1-4_0697 folding into c
   PAS_chr1-4_0697_peptide → PAS_chr1-4_0697_folding  (cytoplasm)

11442. PAS_chr1-4_0697 Misfolding
   PAS_chr1-4_0697_folding → PAS_chr1-4_0697_misfolding  (cytoplasm)

11443. PAS_chr1-4_0697 Misfolding
   PAS_chr1-4_0697_misfolding → PAS_chr1-4_0697_subunit  (cytoplasm)

11444. r_PAS_chr1-4_0697_subunit_degradation
   265 H2O + 265 ATP + PAS_chr1-4_0697_subunit → 265 H+ + 265 Phosphate + 8 L-Glutamine + 13 L-Glutamate + 265 ADP + 4 L-Methionine + 14 L-Serine + 8 L-Alanine + 11 L-Aspartate + 16 Glycine + 16 L-Asparagine + 10 L-Arginine + 3 L-Tryptophan + 7 L-Phenylalanine + 13 L-Lysine + 4 L-Tyrosine + 10 L-Threonine + L-Cysteine + 24 L-Leucine + 2 L-Histidine + 16 L-Valine + 7 L-Proline + 18 L-Isoleucine  (cytoplasm)

11445. PAS_chr2-1_0011 folding into c
   PAS_chr2-1_0011_peptide → PAS_chr2-1_0011_folding  (cytoplasm)

11446. PAS_chr2-1_0011 Misfolding
   PAS_chr2-1_0011_folding → PAS_chr2-1_0011_misfolding  (cytoplasm)

11447. PAS_chr2-1_0011 Misfolding
   PAS_chr2-1_0011_misfolding → PAS_chr2-1_0011_subunit  (cytoplasm)

11448. r_PAS_chr2-1_0011_subunit_degradation
   865 H2O + 865 ATP + PAS_chr2-1_0011_subunit → 865 H+ + 865 Phosphate + 22 L-Glutamine + 47 L-Glutamate + 865 ADP + 8 L-Methionine + 62 L-Serine + 29 L-Alanine + 45 L-Aspartate + 44 Glycine + 30 L-Asparagine + 26 L-Arginine + 5 L-Tryptophan + 28 L-Phenylalanine + 56 L-Lysine + 17 L-Tyrosine + 33 L-Threonine + 8 L-Cysteine + 80 L-Leucine + 18 L-Histidine + 37 L-Valine + 23 L-Proline + 49 L-Isoleucine  (cytoplasm)

11449. PAS_chr2-1_0014 folding into c
   PAS_chr2-1_0014_peptide → PAS_chr2-1_0014_folding  (cytoplasm)

11450. PAS_chr2-1_0014 Misfolding
   PAS_chr2-1_0014_folding → PAS_chr2-1_0014_misfolding  (cytoplasm)

11451. PAS_chr2-1_0014 Misfolding
   PAS_chr2-1_0014_misfolding → PAS_chr2-1_0014_subunit  (cytoplasm)

11452. r_PAS_chr2-1_0014_subunit_degradation
   542 H2O + 542 ATP + PAS_chr2-1_0014_subunit → 542 H+ + 542 Phosphate + 16 L-Glutamine + 31 L-Glutamate + 542 ADP + 2 L-Methionine + 29 L-Serine + 28 L-Alanine + 30 L-Aspartate + 31 Glycine + 12 L-Asparagine + 24 L-Arginine + 7 L-Tryptophan + 28 L-Phenylalanine + 30 L-Lysine + 9 L-Tyrosine + 18 L-Threonine + L-Cysteine + 34 L-Leucine + 13 L-Histidine + 23 L-Valine + 29 L-Proline + 23 L-Isoleucine  (cytoplasm)

11453. PAS_chr2-1_0016 folding into c
   PAS_chr2-1_0016_peptide → PAS_chr2-1_0016_folding  (cytoplasm)

11454. PAS_chr2-1_0016 Misfolding
   PAS_chr2-1_0016_folding → PAS_chr2-1_0016_misfolding  (cytoplasm)

11455. PAS_chr2-1_0016 Misfolding
   PAS_chr2-1_0016_misfolding → PAS_chr2-1_0016_subunit  (cytoplasm)

11456. r_PAS_chr2-1_0016_subunit_degradation
   296 H2O + 296 ATP + PAS_chr2-1_0016_subunit → 296 H+ + 296 Phosphate + 6 L-Glutamine + 14 L-Glutamate + 296 ADP + 3 L-Methionine + 16 L-Serine + 16 L-Alanine + 14 L-Aspartate + 19 Glycine + 13 L-Asparagine + 3 L-Arginine + 5 L-Tryptophan + 11 L-Phenylalanine + 16 L-Lysine + 6 L-Tyrosine + 13 L-Threonine + 3 L-Cysteine + 21 L-Leucine + 6 L-Histidine + 18 L-Valine + 14 L-Proline + 12 L-Isoleucine  (cytoplasm)

11457. PAS_chr2-1_0037 folding into c
   PAS_chr2-1_0037_peptide → PAS_chr2-1_0037_folding  (cytoplasm)

11458. PAS_chr2-1_0037 Misfolding
   PAS_chr2-1_0037_folding → PAS_chr2-1_0037_misfolding  (cytoplasm)

11459. PAS_chr2-1_0037 Misfolding
   PAS_chr2-1_0037_misfolding → PAS_chr2-1_0037_subunit  (cytoplasm)

11460. r_PAS_chr2-1_0037_subunit_degradation
   397 H2O + 397 ATP + PAS_chr2-1_0037_subunit → 397 H+ + 397 Phosphate + 12 L-Glutamine + 25 L-Glutamate + 397 ADP + 7 L-Methionine + 11 L-Serine + 19 L-Alanine + 14 L-Aspartate + 36 Glycine + 8 L-Asparagine + 14 L-Arginine + 5 L-Tryptophan + 13 L-Phenylalanine + 22 L-Lysine + 12 L-Tyrosine + 21 L-Threonine + 4 L-Cysteine + 28 L-Leucine + 3 L-Histidine + 24 L-Valine + 13 L-Proline + 16 L-Isoleucine  (cytoplasm)

11461. PAS_chr2-1_0047 folding into c
   PAS_chr2-1_0047_peptide → PAS_chr2-1_0047_folding  (cytoplasm)

11462. PAS_chr2-1_0047 Misfolding
   PAS_chr2-1_0047_folding → PAS_chr2-1_0047_misfolding  (cytoplasm)

11463. PAS_chr2-1_0047 Misfolding
   PAS_chr2-1_0047_misfolding → PAS_chr2-1_0047_subunit  (cytoplasm)

11464. r_PAS_chr2-1_0047_subunit_degradation
   195 H2O + 195 ATP + PAS_chr2-1_0047_subunit → 195 H+ + 195 Phosphate + 3 L-Glutamine + 16 L-Glutamate + 195 ADP + 6 L-Methionine + 10 L-Serine + 11 L-Alanine + 7 L-Aspartate + 17 Glycine + 6 L-Asparagine + 5 L-Arginine + L-Tryptophan + 4 L-Phenylalanine + 12 L-Lysine + 4 L-Tyrosine + 7 L-Threonine + 5 L-Cysteine + 13 L-Leucine + 3 L-Histidine + 9 L-Valine + 4 L-Proline + 8 L-Isoleucine  (cytoplasm)

11465. PAS_chr2-1_0049_Post_translation_PSTA_sec_RAC_complex
   PAS_chr2-1_0049_peptide → PAS_chr2-1_0049_translocate_1  (cytoplasm)

11466. PAS_chr2-1_0049_Post_translation_PSTA_sec_Ssa1_Ydj1_Snl1_complex
   H2O + ATP + PAS_chr2-1_0049_translocate_1 → H+ + Phosphate + ADP + PAS_chr2-1_0049_translocate_2  (cytoplasm)

11467. PAS_chr2-1_0049_Post_translation_PSTA_sec_SEC61SEC63C_complex
   PAS_chr2-1_0049_translocate_2 → PAS_chr2-1_0049_translocate_3  (cytoplasm)

11468. PAS_chr2-1_0055_Post_translation_PSTA_sec_RAC_complex
   PAS_chr2-1_0055_peptide → PAS_chr2-1_0055_translocate_1  (cytoplasm)

11469. PAS_chr2-1_0055_Post_translation_PSTA_sec_Ssa1_Ydj1_Snl1_complex
   H2O + ATP + PAS_chr2-1_0055_translocate_1 → H+ + Phosphate + ADP + PAS_chr2-1_0055_translocate_2  (cytoplasm)

11470. PAS_chr2-1_0055_Post_translation_PSTA_sec_SEC61SEC63C_complex
   PAS_chr2-1_0055_translocate_2 → PAS_chr2-1_0055_translocate_3  (cytoplasm)

11471. PAS_chr2-1_0055_OG_EROG_Pmt2p_Pmt5p_Pmt1p_Pmt6p_Pmt4p_complex ER O-glycosylation
   Dolichyl phosphate D-mannose + PAS_chr2-1_0055 → Dolichyl phosphate + PAS_chr2-1_0055_OG_M1  (endoplasmic reticulum)

11472. PAS chr2-1 0055 OG M1 ERAD misfold sec Kar2p complex
   18 ATP + 18 H2O + PAS_chr2-1_0055_OG_M1 → 18 ADP + 18 Phosphate + 18 H+ + PAS_chr2-1_0055_OG_M1_misf  (endoplasmic reticulum)

11473. PAS chr2-1 0055 OG M1 ERAD2B
   PAS_chr2-1_0055_OG_M1_misf → PAS_chr2-1_0055_OG_M1_misf_G1  (endoplasmic reticulum)

11474. PAS_chr2-1_0055_OG_M1_ER no real function3
   PAS_chr2-1_0055_OG_M1_misf_G1 → PAS_chr2-1_0055_OG_M1_misf_G2  (endoplasmic reticulum)

11475. PAS_chr2-1_0055_OG_M1_ER no real function4
   PAS_chr2-1_0055_OG_M1_misf_G2 → PAS_chr2-1_0055_OG_M1_misf_G3  (endoplasmic reticulum)

11476. PAS chr2-1 0055 OG M1 GPImisfoldII
   PAS_chr2-1_0055_OG_M1_misf_G3 → PAS_chr2-1_0055_OG_M1_misf_G4  (endoplasmic reticulum)

11477. PAS_chr2-1_0055_OG_M1_Survaliancecplx formation of misfoled protein_Yos9p_Hrd3p_Hrd1p_Usa1p_Der1p
   PAS_chr2-1_0055_OG_M1_misf_G4 → PAS_chr2-1_0055_OG_M1_misf_G5  (endoplasmic reticulum)

11478. PAS chr2-1 0055 OG M1 cycle accumulation
   PAS_chr2-1_0055_OG_M1_misf → PAS_chr2-1_0055_OG_M1_misf2  (endoplasmic reticulum)

11479. PAS chr2-1 0055 OG M1 cycle accumulation sec acc kar2p complex
   180 ATP + 180 H2O + PAS_chr2-1_0055_OG_M1_misf2 → 180 ADP + 180 Phosphate + 180 H+ + PAS_chr2-1_0055_OG_M1_misfolding_acc  (endoplasmic reticulum)

11480. PAS_chr2-1_0055_OG_M1_COPII_TransM_ERGL1B_sec_Sec12p_Sar1p_Sec23p_Sec24p_Bet1p_Bos1p_complex Pre budding complex forming for soluble proteins
   H2O + GTP + PAS_chr2-1_0055_OG_M1 → Phosphate + H+ + GDP + PAS_chr2-1_0055_OG_M1_COP_coated  (endoplasmic reticulum)

11481. PAS_chr2-1_0055_OG_M1_COPII_TransM_ERGL1B_sec_Sec12p_Sar1p_Shl23p_Lst1p_Bet1p_Bos1p_complex Pre budding complex forming for soluble proteins
   H2O + GTP + PAS_chr2-1_0055_OG_M1 → Phosphate + H+ + GDP + PAS_chr2-1_0055_OG_M1_COP_coated  (endoplasmic reticulum)

11482. PAS_chr2-1_0057_Post_translation_PSTA_sec_RAC_complex
   PAS_chr2-1_0057_peptide → PAS_chr2-1_0057_translocate_1  (cytoplasm)

11483. PAS_chr2-1_0057_Post_translation_PSTA_sec_Ssa1_Ydj1_Snl1_complex
   H2O + ATP + PAS_chr2-1_0057_translocate_1 → H+ + Phosphate + ADP + PAS_chr2-1_0057_translocate_2  (cytoplasm)

11484. PAS_chr2-1_0057_Post_translation_PSTA_sec_SEC61SEC63C_complex
   PAS_chr2-1_0057_translocate_2 → PAS_chr2-1_0057_translocate_3  (cytoplasm)

11485. PAS_chr2-1_0060 folding into c
   PAS_chr2-1_0060_peptide → PAS_chr2-1_0060_folding  (cytoplasm)

11486. PAS_chr2-1_0060 Misfolding
   PAS_chr2-1_0060_folding → PAS_chr2-1_0060_misfolding  (cytoplasm)

11487. PAS_chr2-1_0060 Misfolding
   PAS_chr2-1_0060_misfolding → PAS_chr2-1_0060_subunit  (cytoplasm)

11488. r_PAS_chr2-1_0060_subunit_degradation
   301 H2O + 301 ATP + PAS_chr2-1_0060_subunit → 301 H+ + 301 Phosphate + 16 L-Glutamine + 18 L-Glutamate + 301 ADP + 7 L-Methionine + 19 L-Serine + 11 L-Alanine + 14 L-Aspartate + 11 Glycine + 12 L-Asparagine + 7 L-Arginine + 2 L-Tryptophan + 17 L-Phenylalanine + 13 L-Lysine + 3 L-Tyrosine + 16 L-Threonine + 2 L-Cysteine + 20 L-Leucine + 6 L-Histidine + 13 L-Valine + 13 L-Proline + 13 L-Isoleucine  (cytoplasm)

11489. PAS_chr2-1_0065_Post_translation_PSTA_sec_RAC_complex
   PAS_chr2-1_0065_peptide → PAS_chr2-1_0065_translocate_1  (cytoplasm)

11490. PAS_chr2-1_0065_Post_translation_PSTA_sec_Ssa1_Ydj1_Snl1_complex
   H2O + ATP + PAS_chr2-1_0065_translocate_1 → H+ + Phosphate + ADP + PAS_chr2-1_0065_translocate_2  (cytoplasm)

11491. PAS_chr2-1_0065_Post_translation_PSTA_sec_SEC61SEC63C_complex
   PAS_chr2-1_0065_translocate_2 → PAS_chr2-1_0065_translocate_3  (cytoplasm)

11492. PAS_chr2-1_0067 folding into c
   PAS_chr2-1_0067_peptide → PAS_chr2-1_0067_folding  (cytoplasm)

11493. PAS_chr2-1_0067 Misfolding
   PAS_chr2-1_0067_folding → PAS_chr2-1_0067_misfolding  (cytoplasm)

11494. PAS_chr2-1_0067 Misfolding
   PAS_chr2-1_0067_misfolding → PAS_chr2-1_0067_subunit  (cytoplasm)

11495. r_PAS_chr2-1_0067_subunit_degradation
   508 H2O + 508 ATP + PAS_chr2-1_0067_subunit → 508 H+ + 508 Phosphate + 18 L-Glutamine + 40 L-Glutamate + 508 ADP + 8 L-Methionine + 34 L-Serine + 22 L-Alanine + 19 L-Aspartate + 28 Glycine + 16 L-Asparagine + 12 L-Arginine + 2 L-Tryptophan + 15 L-Phenylalanine + 36 L-Lysine + 10 L-Tyrosine + 24 L-Threonine + 3 L-Cysteine + 40 L-Leucine + 8 L-Histidine + 24 L-Valine + 15 L-Proline + 18 L-Isoleucine  (cytoplasm)

11496. PAS_chr2-1_0072_Post_translation_PSTA_sec_RAC_complex
   PAS_chr2-1_0072_peptide → PAS_chr2-1_0072_translocate_1  (cytoplasm)

11497. PAS_chr2-1_0072_Post_translation_PSTA_sec_Ssa1_Ydj1_Snl1_complex
   H2O + ATP + PAS_chr2-1_0072_translocate_1 → H+ + Phosphate + ADP + PAS_chr2-1_0072_translocate_2  (cytoplasm)

11498. PAS_chr2-1_0072_Post_translation_PSTA_sec_SEC61SEC63C_complex
   PAS_chr2-1_0072_translocate_2 → PAS_chr2-1_0072_translocate_3  (cytoplasm)

11499. PAS_chr2-1_0093 folding into c
   PAS_chr2-1_0093_peptide → PAS_chr2-1_0093_folding  (cytoplasm)

11500. PAS_chr2-1_0093 Misfolding
   PAS_chr2-1_0093_folding → PAS_chr2-1_0093_misfolding  (cytoplasm)

11501. PAS_chr2-1_0093 Misfolding
   PAS_chr2-1_0093_misfolding → PAS_chr2-1_0093_subunit  (cytoplasm)

11502. r_PAS_chr2-1_0093_subunit_degradation
   574 H2O + 574 ATP + PAS_chr2-1_0093_subunit → 574 H+ + 574 Phosphate + 8 L-Glutamine + 29 L-Glutamate + 574 ADP + 3 L-Methionine + 33 L-Serine + 24 L-Alanine + 22 L-Aspartate + 34 Glycine + 28 L-Asparagine + 13 L-Arginine + 2 L-Tryptophan + 22 L-Phenylalanine + 36 L-Lysine + 18 L-Tyrosine + 25 L-Threonine + L-Cysteine + 40 L-Leucine + 7 L-Histidine + 26 L-Valine + 17 L-Proline + 55 L-Isoleucine  (cytoplasm)

11503. PAS_chr2-1_0101 folding into c
   PAS_chr2-1_0101_peptide → PAS_chr2-1_0101_folding  (cytoplasm)

11504. PAS_chr2-1_0101 Misfolding
   PAS_chr2-1_0101_folding → PAS_chr2-1_0101_misfolding  (cytoplasm)

11505. PAS_chr2-1_0101 Misfolding
   PAS_chr2-1_0101_misfolding → PAS_chr2-1_0101_subunit  (cytoplasm)

11506. r_PAS_chr2-1_0101_subunit_degradation
   452 H2O + 452 ATP + PAS_chr2-1_0101_subunit → 452 H+ + 452 Phosphate + 16 L-Glutamine + 20 L-Glutamate + 452 ADP + 8 L-Methionine + 28 L-Serine + 15 L-Alanine + 30 L-Aspartate + 15 Glycine + 17 L-Asparagine + 13 L-Arginine + 3 L-Tryptophan + 18 L-Phenylalanine + 31 L-Lysine + 11 L-Tyrosine + 20 L-Threonine + 5 L-Cysteine + 37 L-Leucine + 9 L-Histidine + 23 L-Valine + 6 L-Proline + 24 L-Isoleucine  (cytoplasm)

11507. PAS_chr2-1_0103 signal peptide recognition
   PAS_chr2-1_0103_peptide → PAS_chr2-1_0103_translocate_1  (cytoplasm)

11508. PAS_chr2-1_0103 signal peptide recognition
   PAS_chr2-1_0103_translocate_1 → PAS_chr2-1_0103_translocate_2  (cytoplasm)

11509. Biding of PAS_chr2-1_0103-SRPC-SRC to the translocator SEC61C SRCPC and SRC dissociation
   2 H2O + 2 GTP + PAS_chr2-1_0103_translocate_2 → H+ + 2 Phosphate + 2 GDP + PAS_chr2-1_0103_translocate_3  (cytoplasm)

11510. Biding of PAS_chr2-1_0103-SRPC-SRC to the translocator SEC61C alternative SRCPC and SRC dissociation
   2 H2O + 2 GTP + PAS_chr2-1_0103_translocate_2 → H+ + 2 Phosphate + 2 GDP + PAS_chr2-1_0103_translocate_3  (cytoplasm)

11511. PAS_chr2-1_0107 folding into c
   PAS_chr2-1_0107_peptide → PAS_chr2-1_0107_folding  (cytoplasm)

11512. PAS_chr2-1_0107 Misfolding
   PAS_chr2-1_0107_folding → PAS_chr2-1_0107_misfolding  (cytoplasm)

11513. PAS_chr2-1_0107 Misfolding
   PAS_chr2-1_0107_misfolding → PAS_chr2-1_0107_subunit  (cytoplasm)

11514. r_PAS_chr2-1_0107_subunit_degradation
   579 H2O + 579 ATP + PAS_chr2-1_0107_subunit → 579 H+ + 579 Phosphate + 18 L-Glutamine + 34 L-Glutamate + 579 ADP + 8 L-Methionine + 32 L-Serine + 31 L-Alanine + 23 L-Aspartate + 27 Glycine + 20 L-Asparagine + 19 L-Arginine + 7 L-Tryptophan + 32 L-Phenylalanine + 30 L-Lysine + 14 L-Tyrosine + 22 L-Threonine + 8 L-Cysteine + 38 L-Leucine + 11 L-Histidine + 25 L-Valine + 23 L-Proline + 25 L-Isoleucine  (cytoplasm)

11515. PAS_chr2-1_0110 folding into c
   PAS_chr2-1_0110_peptide → PAS_chr2-1_0110_folding  (cytoplasm)

11516. PAS_chr2-1_0110 Misfolding
   PAS_chr2-1_0110_folding → PAS_chr2-1_0110_misfolding  (cytoplasm)

11517. PAS_chr2-1_0110 Misfolding
   PAS_chr2-1_0110_misfolding → PAS_chr2-1_0110_subunit  (cytoplasm)

11518. r_PAS_chr2-1_0110_subunit_degradation
   583 H2O + 583 ATP + PAS_chr2-1_0110_subunit → 583 H+ + 583 Phosphate + 15 L-Glutamine + 38 L-Glutamate + 583 ADP + 13 L-Methionine + 35 L-Serine + 22 L-Alanine + 30 L-Aspartate + 20 Glycine + 19 L-Asparagine + 28 L-Arginine + 7 L-Tryptophan + 12 L-Phenylalanine + 32 L-Lysine + 24 L-Tyrosine + 20 L-Threonine + 5 L-Cysteine + 39 L-Leucine + 7 L-Histidine + 29 L-Valine + 17 L-Proline + 38 L-Isoleucine  (cytoplasm)

11519. PAS_chr2-1_0115 folding into c
   PAS_chr2-1_0115_peptide → PAS_chr2-1_0115_folding  (cytoplasm)

11520. PAS_chr2-1_0115 Misfolding
   PAS_chr2-1_0115_folding → PAS_chr2-1_0115_misfolding  (cytoplasm)

11521. PAS_chr2-1_0115 Misfolding
   PAS_chr2-1_0115_misfolding → PAS_chr2-1_0115_subunit  (cytoplasm)

11522. r_PAS_chr2-1_0115_subunit_degradation
   705 H2O + 705 ATP + PAS_chr2-1_0115_subunit → 705 H+ + 705 Phosphate + 15 L-Glutamine + 29 L-Glutamate + 705 ADP + 8 L-Methionine + 32 L-Serine + 35 L-Alanine + 35 L-Aspartate + 35 Glycine + 19 L-Asparagine + 37 L-Arginine + 9 L-Tryptophan + 32 L-Phenylalanine + 33 L-Lysine + 23 L-Tyrosine + 29 L-Threonine + 7 L-Cysteine + 55 L-Leucine + 13 L-Histidine + 33 L-Valine + 39 L-Proline + 26 L-Isoleucine  (cytoplasm)

11523. PAS_chr2-1_0121 folding into c
   PAS_chr2-1_0121_peptide → PAS_chr2-1_0121_folding  (cytoplasm)

11524. PAS_chr2-1_0121 Misfolding
   PAS_chr2-1_0121_folding → PAS_chr2-1_0121_misfolding  (cytoplasm)

11525. PAS_chr2-1_0121 Misfolding
   PAS_chr2-1_0121_misfolding → PAS_chr2-1_0121_subunit  (cytoplasm)

11526. r_PAS_chr2-1_0121_subunit_degradation
   274 H2O + 274 ATP + PAS_chr2-1_0121_subunit → 274 H+ + 274 Phosphate + 10 L-Glutamine + 20 L-Glutamate + 274 ADP + 4 L-Methionine + 14 L-Serine + 14 L-Alanine + 8 L-Aspartate + 16 Glycine + 11 L-Asparagine + 10 L-Arginine + 2 L-Tryptophan + 4 L-Phenylalanine + 18 L-Lysine + 3 L-Tyrosine + 4 L-Threonine + L-Cysteine + 22 L-Leucine + 6 L-Histidine + 12 L-Valine + 8 L-Proline + 25 L-Isoleucine  (cytoplasm)

11527. PAS_chr2-1_0129_Post_translation_PSTA_sec_RAC_complex
   PAS_chr2-1_0129_peptide → PAS_chr2-1_0129_translocate_1  (cytoplasm)

11528. PAS_chr2-1_0129_Post_translation_PSTA_sec_Ssa1_Ydj1_Snl1_complex
   H2O + ATP + PAS_chr2-1_0129_translocate_1 → H+ + Phosphate + ADP + PAS_chr2-1_0129_translocate_2  (cytoplasm)

11529. PAS_chr2-1_0129_Post_translation_PSTA_sec_SEC61SEC63C_complex
   PAS_chr2-1_0129_translocate_2 → PAS_chr2-1_0129_translocate_3  (cytoplasm)

11530. PAS_chr2-1_0129_OG_EROG_Pmt2p_Pmt5p_Pmt1p_Pmt6p_Pmt4p_complex ER O-glycosylation
   Dolichyl phosphate D-mannose + PAS_chr2-1_0129 → Dolichyl phosphate + PAS_chr2-1_0129_OG_M1  (endoplasmic reticulum)

11531. PAS chr2-1 0129 OG M1 ERAD misfold sec Kar2p complex
   15 ATP + 15 H2O + PAS_chr2-1_0129_OG_M1 → 15 ADP + 15 Phosphate + 15 H+ + PAS_chr2-1_0129_OG_M1_misf  (endoplasmic reticulum)

11532. PAS chr2-1 0129 OG M1 ERAD2B
   PAS_chr2-1_0129_OG_M1_misf → PAS_chr2-1_0129_OG_M1_misf_G1  (endoplasmic reticulum)

11533. PAS_chr2-1_0129_OG_M1_ER no real function3
   PAS_chr2-1_0129_OG_M1_misf_G1 → PAS_chr2-1_0129_OG_M1_misf_G2  (endoplasmic reticulum)

11534. PAS_chr2-1_0129_OG_M1_ER no real function4
   PAS_chr2-1_0129_OG_M1_misf_G2 → PAS_chr2-1_0129_OG_M1_misf_G3  (endoplasmic reticulum)

11535. PAS chr2-1 0129 OG M1 GPImisfoldII
   PAS_chr2-1_0129_OG_M1_misf_G3 → PAS_chr2-1_0129_OG_M1_misf_G4  (endoplasmic reticulum)

11536. PAS_chr2-1_0129_OG_M1_Survaliancecplx formation of misfoled protein_Yos9p_Hrd3p_Hrd1p_Usa1p_Der1p
   PAS_chr2-1_0129_OG_M1_misf_G4 → PAS_chr2-1_0129_OG_M1_misf_G5  (endoplasmic reticulum)

11537. PAS chr2-1 0129 OG M1 cycle accumulation
   PAS_chr2-1_0129_OG_M1_misf → PAS_chr2-1_0129_OG_M1_misf2  (endoplasmic reticulum)

11538. PAS chr2-1 0129 OG M1 cycle accumulation sec acc kar2p complex
   150 ATP + 150 H2O + PAS_chr2-1_0129_OG_M1_misf2 → 150 ADP + 150 Phosphate + 150 H+ + PAS_chr2-1_0129_OG_M1_misfolding_acc  (endoplasmic reticulum)

11539. PAS_chr2-1_0129_OG_M1_COPII_TransM_ERGL1B_sec_Sec12p_Sar1p_Sec23p_Sec24p_Bet1p_Bos1p_complex Pre budding complex forming for soluble proteins
   H2O + GTP + PAS_chr2-1_0129_OG_M1 → Phosphate + H+ + GDP + PAS_chr2-1_0129_OG_M1_COP_coated  (endoplasmic reticulum)

11540. PAS_chr2-1_0129_OG_M1_COPII_TransM_ERGL1B_sec_Sec12p_Sar1p_Shl23p_Lst1p_Bet1p_Bos1p_complex Pre budding complex forming for soluble proteins
   H2O + GTP + PAS_chr2-1_0129_OG_M1 → Phosphate + H+ + GDP + PAS_chr2-1_0129_OG_M1_COP_coated  (endoplasmic reticulum)

11541. PAS_chr2-1_0140_Post_translation_PSTA_sec_RAC_complex
   PAS_chr2-1_0140_peptide → PAS_chr2-1_0140_translocate_1  (cytoplasm)

11542. PAS_chr2-1_0140_Post_translation_PSTA_sec_Ssa1_Ydj1_Snl1_complex
   H2O + ATP + PAS_chr2-1_0140_translocate_1 → H+ + Phosphate + ADP + PAS_chr2-1_0140_translocate_2  (cytoplasm)

11543. PAS_chr2-1_0140_Post_translation_PSTA_sec_SEC61SEC63C_complex
   PAS_chr2-1_0140_translocate_2 → PAS_chr2-1_0140_translocate_3  (cytoplasm)

11544. PAS_chr2-1_0140_OG_EROG_Pmt2p_Pmt5p_Pmt1p_Pmt6p_Pmt4p_complex ER O-glycosylation
   Dolichyl phosphate D-mannose + PAS_chr2-1_0140 → Dolichyl phosphate + PAS_chr2-1_0140_OG_M1  (endoplasmic reticulum)

11545. PAS chr2-1 0140 OG M1 ERAD misfold sec Kar2p complex
   17 ATP + 17 H2O + PAS_chr2-1_0140_OG_M1 → 17 ADP + 17 Phosphate + 17 H+ + PAS_chr2-1_0140_OG_M1_misf  (endoplasmic reticulum)

11546. PAS chr2-1 0140 OG M1 ERAD2B
   PAS_chr2-1_0140_OG_M1_misf → PAS_chr2-1_0140_OG_M1_misf_G1  (endoplasmic reticulum)

11547. PAS_chr2-1_0140_OG_M1_ER no real function3
   PAS_chr2-1_0140_OG_M1_misf_G1 → PAS_chr2-1_0140_OG_M1_misf_G2  (endoplasmic reticulum)

11548. PAS_chr2-1_0140_OG_M1_ER no real function4
   PAS_chr2-1_0140_OG_M1_misf_G2 → PAS_chr2-1_0140_OG_M1_misf_G3  (endoplasmic reticulum)

11549. PAS chr2-1 0140 OG M1 GPImisfoldII
   PAS_chr2-1_0140_OG_M1_misf_G3 → PAS_chr2-1_0140_OG_M1_misf_G4  (endoplasmic reticulum)

11550. PAS chr2-1 0140 OG M1 sec Ubc6p Ubc7p Hrd1p Hrd3p Der1p complex
   PAS_chr2-1_0140_OG_M1_misf_G4 → PAS_chr2-1_0140_OG_M1_misf_G5  (endoplasmic reticulum)

11551. PAS chr2-1 0140 OG M1 ERADM2 sec Ubc6p Ubc7p Doa10p complex
   PAS_chr2-1_0140_OG_M1_misf_G4 → PAS_chr2-1_0140_OG_M1_misf_G5  (endoplasmic reticulum)

11552. PAS chr2-1 0140 OG M1 cycle accumulation
   PAS_chr2-1_0140_OG_M1_misf → PAS_chr2-1_0140_OG_M1_misf2  (endoplasmic reticulum)

11553. PAS chr2-1 0140 OG M1 cycle accumulation sec acc kar2p complex
   170 ATP + 170 H2O + PAS_chr2-1_0140_OG_M1_misf2 → 170 ADP + 170 Phosphate + 170 H+ + PAS_chr2-1_0140_OG_M1_misfolding_acc  (endoplasmic reticulum)

11554. PAS_chr2-1_0140_OG_M1_COPII_TransM_ERGL1B_sec_Sec12p_Sar1p_Sec23p_Sec24p_Bet1p_Bos1p_complex Pre budding complex forming for soluble proteins
   H2O + GTP + PAS_chr2-1_0140_OG_M1 → Phosphate + H+ + GDP + PAS_chr2-1_0140_OG_M1_COP_coated  (endoplasmic reticulum)

11555. PAS_chr2-1_0140_OG_M1_COPII_TransM_ERGL1B_sec_Sec12p_Sar1p_Shl23p_Lst1p_Bet1p_Bos1p_complex Pre budding complex forming for soluble proteins
   H2O + GTP + PAS_chr2-1_0140_OG_M1 → Phosphate + H+ + GDP + PAS_chr2-1_0140_OG_M1_COP_coated  (endoplasmic reticulum)

11556. PAS_chr2-1_0158 folding into c
   PAS_chr2-1_0158_peptide → PAS_chr2-1_0158_folding  (cytoplasm)

11557. PAS_chr2-1_0158 Misfolding
   PAS_chr2-1_0158_folding → PAS_chr2-1_0158_misfolding  (cytoplasm)

11558. PAS_chr2-1_0158 Misfolding
   PAS_chr2-1_0158_misfolding → PAS_chr2-1_0158_subunit  (cytoplasm)

11559. r_PAS_chr2-1_0158_subunit_degradation
   699 H2O + 699 ATP + PAS_chr2-1_0158_subunit → 699 H+ + 699 Phosphate + 21 L-Glutamine + 38 L-Glutamate + 699 ADP + 12 L-Methionine + 40 L-Serine + 29 L-Alanine + 37 L-Aspartate + 31 Glycine + 24 L-Asparagine + 28 L-Arginine + 2 L-Tryptophan + 20 L-Phenylalanine + 35 L-Lysine + 25 L-Tyrosine + 34 L-Threonine + 3 L-Cysteine + 45 L-Leucine + 14 L-Histidine + 39 L-Valine + 28 L-Proline + 34 L-Isoleucine  (cytoplasm)

11560. PAS_chr2-1_0160 folding into c
   PAS_chr2-1_0160_peptide → PAS_chr2-1_0160_folding  (cytoplasm)

11561. PAS_chr2-1_0160 Misfolding
   PAS_chr2-1_0160_folding → PAS_chr2-1_0160_misfolding  (cytoplasm)

11562. PAS_chr2-1_0160 Misfolding
   PAS_chr2-1_0160_misfolding → PAS_chr2-1_0160_subunit  (cytoplasm)

11563. r_PAS_chr2-1_0160_subunit_degradation
   998 H2O + 998 ATP + PAS_chr2-1_0160_subunit → 998 H+ + 998 Phosphate + 27 L-Glutamine + 57 L-Glutamate + 998 ADP + 9 L-Methionine + 54 L-Serine + 69 L-Alanine + 49 L-Aspartate + 41 Glycine + 30 L-Asparagine + 34 L-Arginine + 9 L-Tryptophan + 38 L-Phenylalanine + 63 L-Lysine + 26 L-Tyrosine + 35 L-Threonine + 2 L-Cysteine + 65 L-Leucine + 12 L-Histidine + 70 L-Valine + 36 L-Proline + 43 L-Isoleucine  (cytoplasm)

11564. PAS_chr2-1_0173 folding into c
   PAS_chr2-1_0173_peptide → PAS_chr2-1_0173_folding  (cytoplasm)

11565. PAS_chr2-1_0173 Misfolding
   PAS_chr2-1_0173_folding → PAS_chr2-1_0173_misfolding  (cytoplasm)

11566. PAS_chr2-1_0173 Misfolding
   PAS_chr2-1_0173_misfolding → PAS_chr2-1_0173_subunit  (cytoplasm)

11567. r_PAS_chr2-1_0173_subunit_degradation
   1111 H2O + 1111 ATP + PAS_chr2-1_0173_subunit → 1111 H+ + 1111 Phosphate + 37 L-Glutamine + 63 L-Glutamate + 1111 ADP + 7 L-Methionine + 53 L-Serine + 48 L-Alanine + 50 L-Aspartate + 51 Glycine + 53 L-Asparagine + 35 L-Arginine + 19 L-Tryptophan + 42 L-Phenylalanine + 58 L-Lysine + 33 L-Tyrosine + 44 L-Threonine + 5 L-Cysteine + 80 L-Leucine + 19 L-Histidine + 61 L-Valine + 31 L-Proline + 67 L-Isoleucine  (cytoplasm)

11568. PAS_chr2-1_0178 folding into c
   PAS_chr2-1_0178_peptide → PAS_chr2-1_0178_folding  (cytoplasm)

11569. PAS_chr2-1_0178 Misfolding
   PAS_chr2-1_0178_folding → PAS_chr2-1_0178_misfolding  (cytoplasm)

11570. PAS_chr2-1_0178 Misfolding
   PAS_chr2-1_0178_misfolding → PAS_chr2-1_0178_subunit  (cytoplasm)

11571. r_PAS_chr2-1_0178_subunit_degradation
   1389 H2O + 1389 ATP + PAS_chr2-1_0178_subunit → 1389 H+ + 1389 Phosphate + 33 L-Glutamine + 57 L-Glutamate + 1389 ADP + 20 L-Methionine + 101 L-Serine + 57 L-Alanine + 67 L-Aspartate + 54 Glycine + 69 L-Asparagine + 51 L-Arginine + 9 L-Tryptophan + 53 L-Phenylalanine + 73 L-Lysine + 41 L-Tyrosine + 81 L-Threonine + 10 L-Cysteine + 87 L-Leucine + 24 L-Histidine + 66 L-Valine + 59 L-Proline + 58 L-Isoleucine  (cytoplasm)

11572. PAS_chr2-1_0191 folding into c
   PAS_chr2-1_0191_peptide → PAS_chr2-1_0191_folding  (cytoplasm)

11573. PAS_chr2-1_0191 Misfolding
   PAS_chr2-1_0191_folding → PAS_chr2-1_0191_misfolding  (cytoplasm)

11574. PAS_chr2-1_0191 Misfolding
   PAS_chr2-1_0191_misfolding → PAS_chr2-1_0191_subunit  (cytoplasm)

11575. r_PAS_chr2-1_0191_subunit_degradation
   582 H2O + 582 ATP + PAS_chr2-1_0191_subunit → 582 H+ + 582 Phosphate + 11 L-Glutamine + 21 L-Glutamate + 582 ADP + 8 L-Methionine + 37 L-Serine + 39 L-Alanine + 28 L-Aspartate + 36 Glycine + 26 L-Asparagine + 15 L-Arginine + 2 L-Tryptophan + 15 L-Phenylalanine + 32 L-Lysine + 27 L-Tyrosine + 25 L-Threonine + 4 L-Cysteine + 44 L-Leucine + 5 L-Histidine + 34 L-Valine + 18 L-Proline + 22 L-Isoleucine  (cytoplasm)

11576. PAS_chr2-1_0198 folding into c
   PAS_chr2-1_0198_peptide → PAS_chr2-1_0198_folding  (cytoplasm)

11577. PAS_chr2-1_0198 Misfolding
   PAS_chr2-1_0198_folding → PAS_chr2-1_0198_misfolding  (cytoplasm)

11578. PAS_chr2-1_0198 Misfolding
   PAS_chr2-1_0198_misfolding → PAS_chr2-1_0198_subunit  (cytoplasm)

11579. r_PAS_chr2-1_0198_subunit_degradation
   514 H2O + 514 ATP + PAS_chr2-1_0198_subunit → 514 H+ + 514 Phosphate + 21 L-Glutamine + 27 L-Glutamate + 514 ADP + 3 L-Methionine + 24 L-Serine + 24 L-Alanine + 26 L-Aspartate + 25 Glycine + 10 L-Asparagine + 20 L-Arginine + 6 L-Tryptophan + 21 L-Phenylalanine + 29 L-Lysine + 12 L-Tyrosine + 24 L-Threonine + 2 L-Cysteine + 35 L-Leucine + 12 L-Histidine + 32 L-Valine + 27 L-Proline + 17 L-Isoleucine  (cytoplasm)

11580. PAS_chr2-1_0199_Post_translation_PSTA_sec_RAC_complex
   PAS_chr2-1_0199_peptide → PAS_chr2-1_0199_translocate_1  (cytoplasm)

11581. PAS_chr2-1_0199_Post_translation_PSTA_sec_Ssa1_Ydj1_Snl1_complex
   H2O + ATP + PAS_chr2-1_0199_translocate_1 → H+ + Phosphate + ADP + PAS_chr2-1_0199_translocate_2  (cytoplasm)

11582. PAS_chr2-1_0199_Post_translation_PSTA_sec_SEC61SEC63C_complex
   PAS_chr2-1_0199_translocate_2 → PAS_chr2-1_0199_translocate_3  (cytoplasm)

11583. PAS_chr2-1_0202 folding into c
   PAS_chr2-1_0202_peptide → PAS_chr2-1_0202_folding  (cytoplasm)

11584. PAS_chr2-1_0202 Misfolding
   PAS_chr2-1_0202_folding → PAS_chr2-1_0202_misfolding  (cytoplasm)

11585. PAS_chr2-1_0202 Misfolding
   PAS_chr2-1_0202_misfolding → PAS_chr2-1_0202_subunit  (cytoplasm)

11586. r_PAS_chr2-1_0202_subunit_degradation
   501 H2O + 501 ATP + PAS_chr2-1_0202_subunit → 501 H+ + 501 Phosphate + 12 L-Glutamine + 28 L-Glutamate + 501 ADP + 11 L-Methionine + 42 L-Serine + 9 L-Alanine + 31 L-Aspartate + 15 Glycine + 18 L-Asparagine + 9 L-Arginine + 5 L-Tryptophan + 29 L-Phenylalanine + 28 L-Lysine + 18 L-Tyrosine + 21 L-Threonine + 5 L-Cysteine + 39 L-Leucine + 11 L-Histidine + 19 L-Valine + 15 L-Proline + 22 L-Isoleucine  (cytoplasm)

11587. PAS_chr2-1_0209 folding into c
   PAS_chr2-1_0209_peptide → PAS_chr2-1_0209_folding  (cytoplasm)

11588. PAS_chr2-1_0209 Misfolding
   PAS_chr2-1_0209_folding → PAS_chr2-1_0209_misfolding  (cytoplasm)

11589. PAS_chr2-1_0209 Misfolding
   PAS_chr2-1_0209_misfolding → PAS_chr2-1_0209_subunit  (cytoplasm)

11590. r_PAS_chr2-1_0209_subunit_degradation
   1006 H2O + 1006 ATP + PAS_chr2-1_0209_subunit → 1006 H+ + 1006 Phosphate + 32 L-Glutamine + 47 L-Glutamate + 1006 ADP + 19 L-Methionine + 68 L-Serine + 51 L-Alanine + 46 L-Aspartate + 42 Glycine + 43 L-Asparagine + 34 L-Arginine + 10 L-Tryptophan + 32 L-Phenylalanine + 50 L-Lysine + 35 L-Tyrosine + 34 L-Threonine + 13 L-Cysteine + 90 L-Leucine + 14 L-Histidine + 35 L-Valine + 27 L-Proline + 53 L-Isoleucine  (cytoplasm)

11591. PAS_chr2-1_0212_Post_translation_PSTA_sec_RAC_complex
   PAS_chr2-1_0212_peptide → PAS_chr2-1_0212_translocate_1  (cytoplasm)

11592. PAS_chr2-1_0212_Post_translation_PSTA_sec_Ssa1_Ydj1_Snl1_complex
   H2O + ATP + PAS_chr2-1_0212_translocate_1 → H+ + Phosphate + ADP + PAS_chr2-1_0212_translocate_2  (cytoplasm)

11593. PAS_chr2-1_0212_Post_translation_PSTA_sec_SEC61SEC63C_complex
   PAS_chr2-1_0212_translocate_2 → PAS_chr2-1_0212_translocate_3  (cytoplasm)

11594. PAS_chr2-1_0221 folding into c
   PAS_chr2-1_0221_peptide → PAS_chr2-1_0221_folding  (cytoplasm)

11595. PAS_chr2-1_0221 Misfolding
   PAS_chr2-1_0221_folding → PAS_chr2-1_0221_misfolding  (cytoplasm)

11596. PAS_chr2-1_0221 Misfolding
   PAS_chr2-1_0221_misfolding → PAS_chr2-1_0221_subunit  (cytoplasm)

11597. r_PAS_chr2-1_0221_subunit_degradation
   533 H2O + 533 ATP + PAS_chr2-1_0221_subunit → 533 H+ + 533 Phosphate + 9 L-Glutamine + 28 L-Glutamate + 533 ADP + 8 L-Methionine + 19 L-Serine + 32 L-Alanine + 26 L-Aspartate + 25 Glycine + 22 L-Asparagine + 11 L-Arginine + 7 L-Tryptophan + 23 L-Phenylalanine + 37 L-Lysine + 20 L-Tyrosine + 26 L-Threonine + 6 L-Cysteine + 44 L-Leucine + 8 L-Histidine + 18 L-Valine + 15 L-Proline + 27 L-Isoleucine  (cytoplasm)

11598. PAS_chr2-1_0223 folding into c
   PAS_chr2-1_0223_peptide → PAS_chr2-1_0223_folding  (cytoplasm)

11599. PAS_chr2-1_0223 Misfolding
   PAS_chr2-1_0223_folding → PAS_chr2-1_0223_misfolding  (cytoplasm)

11600. PAS_chr2-1_0223 Misfolding
   PAS_chr2-1_0223_misfolding → PAS_chr2-1_0223_subunit  (cytoplasm)

11601. r_PAS_chr2-1_0223_subunit_degradation
   93 H2O + 93 ATP + PAS_chr2-1_0223_subunit → 93 H+ + 93 Phosphate + L-Glutamine + 6 L-Glutamate + 93 ADP + 3 L-Methionine + 2 L-Serine + 2 L-Alanine + 7 L-Aspartate + 4 Glycine + L-Asparagine + 6 L-Arginine + L-Tryptophan + 3 L-Phenylalanine + 8 L-Lysine + 3 L-Tyrosine + L-Threonine + 4 L-Cysteine + 10 L-Leucine + L-Histidine + 5 L-Valine + 2 L-Proline + 3 L-Isoleucine  (cytoplasm)

11602. PAS_chr2-1_0224 folding into c
   PAS_chr2-1_0224_peptide → PAS_chr2-1_0224_folding  (cytoplasm)

11603. PAS_chr2-1_0224 Misfolding
   PAS_chr2-1_0224_folding → PAS_chr2-1_0224_misfolding  (cytoplasm)

11604. PAS_chr2-1_0224 Misfolding
   PAS_chr2-1_0224_misfolding → PAS_chr2-1_0224_subunit  (cytoplasm)

11605. r_PAS_chr2-1_0224_subunit_degradation
   422 H2O + 422 ATP + PAS_chr2-1_0224_subunit → 422 H+ + 422 Phosphate + 16 L-Glutamine + 18 L-Glutamate + 422 ADP + 6 L-Methionine + 25 L-Serine + 6 L-Alanine + 14 L-Aspartate + 13 Glycine + 25 L-Asparagine + 5 L-Arginine + L-Tryptophan + 16 L-Phenylalanine + 29 L-Lysine + 9 L-Tyrosine + 24 L-Threonine + 3 L-Cysteine + 46 L-Leucine + 9 L-Histidine + 19 L-Valine + 15 L-Proline + 27 L-Isoleucine  (cytoplasm)

11606. PAS_chr2-1_0235_Post_translation_PSTA_sec_RAC_complex
   PAS_chr2-1_0235_peptide → PAS_chr2-1_0235_translocate_1  (cytoplasm)

11607. PAS_chr2-1_0235_Post_translation_PSTA_sec_Ssa1_Ydj1_Snl1_complex
   H2O + ATP + PAS_chr2-1_0235_translocate_1 → H+ + Phosphate + ADP + PAS_chr2-1_0235_translocate_2  (cytoplasm)

11608. PAS_chr2-1_0235_Post_translation_PSTA_sec_SEC61SEC63C_complex
   PAS_chr2-1_0235_translocate_2 → PAS_chr2-1_0235_translocate_3  (cytoplasm)

11609. PAS_chr2-1_0246 folding into c
   PAS_chr2-1_0246_peptide → PAS_chr2-1_0246_folding  (cytoplasm)

11610. PAS_chr2-1_0246 Misfolding
   PAS_chr2-1_0246_folding → PAS_chr2-1_0246_misfolding  (cytoplasm)

11611. PAS_chr2-1_0246 Misfolding
   PAS_chr2-1_0246_misfolding → PAS_chr2-1_0246_subunit  (cytoplasm)

11612. r_PAS_chr2-1_0246_subunit_degradation
   501 H2O + 501 ATP + PAS_chr2-1_0246_subunit → 501 H+ + 501 Phosphate + 16 L-Glutamine + 27 L-Glutamate + 501 ADP + 3 L-Methionine + 26 L-Serine + 22 L-Alanine + 28 L-Aspartate + 14 Glycine + 23 L-Asparagine + 17 L-Arginine + 4 L-Tryptophan + 17 L-Phenylalanine + 28 L-Lysine + 16 L-Tyrosine + 23 L-Threonine + 46 L-Leucine + 7 L-Histidine + 33 L-Valine + 12 L-Proline + 25 L-Isoleucine  (cytoplasm)

11613. PAS_chr2-1_0256_Post_translation_PSTA_sec_RAC_complex
   PAS_chr2-1_0256_peptide → PAS_chr2-1_0256_translocate_1  (cytoplasm)

11614. PAS_chr2-1_0256_Post_translation_PSTA_sec_Ssa1_Ydj1_Snl1_complex
   H2O + ATP + PAS_chr2-1_0256_translocate_1 → H+ + Phosphate + ADP + PAS_chr2-1_0256_translocate_2  (cytoplasm)

11615. PAS_chr2-1_0256_Post_translation_PSTA_sec_SEC61SEC63C_complex
   PAS_chr2-1_0256_translocate_2 → PAS_chr2-1_0256_translocate_3  (cytoplasm)

11616. PAS_chr2-1_0257_Post_translation_PSTA_sec_RAC_complex
   PAS_chr2-1_0257_peptide → PAS_chr2-1_0257_translocate_1  (cytoplasm)

11617. PAS_chr2-1_0257_Post_translation_PSTA_sec_Ssa1_Ydj1_Snl1_complex
   H2O + ATP + PAS_chr2-1_0257_translocate_1 → H+ + Phosphate + ADP + PAS_chr2-1_0257_translocate_2  (cytoplasm)